Benzoate degradation in Pseudomonas putida KT2440
Subsystem of Published model iJN746, a genome-scale metabolic model of Pseudomonas putida KT2440. It holds 1 reaction and 2 genes.
The model file names no subsystems; reactions are grouped by the subsystem or pathway that their identifiers have in BiGG, VMH, KEGG or MetaCyc, so a group may be only a fragment of its pathway.

reaction | equation | compartment | EC | gene rule | PMID
3OXCOAT: 3-oxoadipyl-CoA thiolase | CoA + 3-Oxoadipyl-CoA -> Acetyl-CoA + Succinyl-CoA | cytosol | 2.3.1.16, 2.3.1.174 | PP_3280 or PP_1377 | -

Genes: PP_3280, PP_1377